One subsystem of AGORA2 Streptococcus pneumoniae GA19101, a genome-scale metabolic model of Streptococcus pneumoniae GA19101, version 2.01: 123 reactions and 16 genes.

reaction | equation | compartment | EC | gene rule | PMID
14-methyl-hexa-decanoyl-ACP[acyl-carrier-protein] transferase | 14-methyl-hexa-decanoyl-ACP + CoA <-> acyl carrier protein + fa12coa,Anteiso-C17:0 CoA Anteisoheptadecanoyl-CoA | cytosol | 2.3.1.180 | CN56_RS05090 | -
2-methylbutanoyl-CoA[acyl-carrier-protein] transferase | 2-methylbutanoyl-CoA(4-) + acyl carrier protein <-> 2-methylbutanoyl-ACP,2-methylbutyryl-ACP + CoA | cytosol | 2.3.1.180 | CN56_RS05090 | -
12-methyl-tetra-decanoyl-ACP[acyl-carrier-protein] transferase | 12-methyl-tetra-decanoyl-ACP + CoA <-> acyl carrier protein + fa4coa,Anteiso-C15:0 CoA Anteisopentadecanoyl-CoA | cytosol | 2.3.1.180 | CN56_RS05090 | -
2-methylpropionyl-CoA[acyl-carrier-protein] transferase | acyl carrier protein + isobutyryl-CoA(4-) <-> 2-methylpropionyl-ACP,isobutyryl-ACP + CoA | cytosol | 2.3.1.180 | CN56_RS05090 | -
14-methyl-pentadecanoyl-ACP[acyl-carrier-protein] transferase | 14-methyl-pentadecanoyl-ACP + CoA <-> acyl carrier protein + fa6coa,Iso-C16:0 CoA Isohexadecanoyl-CoA | cytosol | 2.3.1.180 | CN56_RS05090 | -
15-methyl-hexa-decanoyl-ACP[acyl-carrier-protein] transferase | 15-methyl-hexa-decanoyl-ACP + CoA <-> acyl carrier protein + fa11coa, Iso-C17:0 CoA Isoheptadecanoyl-CoA | cytosol | 2.3.1.180 | CN56_RS05090 | -
13-methyl-tetra-decanoyl-ACP[acyl-carrier-protein] transferase | 13-methyl-tetra-decanoyl-ACP + CoA <-> acyl carrier protein + fa3coa,Iso-C15:0 CoA Isopentadecanoyl-CoA | cytosol | 2.3.1.180 | CN56_RS05090 | -
12-methyl-tridecanoyl-ACP[acyl-carrier-protein] transferase | 12-methyl-tridecanoyl-ACP + CoA <-> acyl carrier protein + fa1coa,Iso-C14:0 CoA Isotetradecanoyl-CoA | cytosol | 2.3.1.180 | CN56_RS05090 | -
3-methylbutanoyl-CoA[acyl-carrier-protein] transferase | acyl carrier protein + Isovaleryl-CoA <-> 3-methylbutanoyl-ACP,isovaleryl-ACP + CoA | cytosol | 2.3.1.180 | CN56_RS05090 | -
hexadecanoyl-ACP[acyl-carrier-protein] transferase | CoA + Palmitoyl-ACP (n-C16:0ACP) <-> acyl carrier protein + Palmitoyl-CoA (n-C16:0CoA) | cytosol | 2.3.1.180 | CN56_RS05090 | -
stearyl-ACP[acyl-carrier-protein] transferase | CoA + Octadecanoyl-ACP (n-C18:0ACP) <-> acyl carrier protein + Stearoyl-CoA (n-C18:0CoA) | cytosol | 2.3.1.180 | CN56_RS05090 | -
tetradecanoyl-ACP[acyl-carrier-protein] transferase | CoA + Myristoyl-ACP (n-C14:0ACP) <-> acyl carrier protein + Tetradecanoyl-CoA (n-C14:0CoA) | cytosol | 2.3.1.180 | CN56_RS05090 | -
myristoyl-1-acylglycerol-3-phosphate O-acyltransferase | 1-tetradecanoyl-sn-glycerol 3-phosphate + Tetradecanoyl-CoA (n-C14:0CoA) -> CoA + 1,2-ditetradecanoyl-sn-glycerol 3-phosphate | cytosol | 2.3.1.51 | CN56_RS10700 | -
CDP-diacylglycerol synthetase (n-C14:0) | CTP + H+ + 1,2-ditetradecanoyl-sn-glycerol 3-phosphate -> CDP-1,2-ditetradecanoylglycerol + Diphosphate | cytosol | 2.7.7.41 | CN56_RS04485 | -
Phosphatidylglycerol synthase (n-C14:0) | CDP-1,2-ditetradecanoylglycerol + Glycerol 3-phosphate -> CMP + H+ + Phosphatidylglycerophosphate (ditetradecanoyl, n-C14:0) | cytosol | 2.7.8.5 | CN56_RS13635 | -
phosphatidylglycerol phosphate phosphatase (n-C14:0) | H2O + Phosphatidylglycerophosphate (ditetradecanoyl, n-C14:0) -> Phosphatidylglycerol (ditetradecanoyl, n-C14:0) + phosphate | cytosol | 3.1.3.27 | CN56_RS12050 | -
myristoyl-cardiolipin synthase | 2 Phosphatidylglycerol (ditetradecanoyl, n-C14:0) <-> cardiolipin (tetratetradecanoyl, n-C14:0) + Glycerol | cytosol | 2.7.8.- | CN56_RS04175 | -
palmitoyl-cardiolipin synthase | 2 Phosphatidylglycerol (dihexadecanoyl, n-C16:0) <-> cardiolipin (tetrahexadecanoyl, n-C16:0) + Glycerol | cytosol | 2.7.8.- | CN56_RS04175 | -
stearoyl-cardiolipin synthase | 2 Phosphatidylglycerol (dioctadecanoyl, n-C18:0) <-> cardiolipin (tetraoctadecanoyl, n-C18:0) + Glycerol | cytosol | 2.7.8.- | CN56_RS04175 | -
anteisopentadecanoyl-cardiolipin synthase | 2 Phosphatidylglycerol (12-methyl-tetradecanoyl, anteiso-C15) <-> cardiolipin (12-methyl-tetradecanoyl, anteiso-C15) + Glycerol | cytosol | 2.7.8.- | CN56_RS04175 | -
anteisoheptadecanoyl-cardiolipin synthase | 2 Phosphatidylglycerol (14-methyl-hexadecanoyl, anteiso-C17) <-> cardiolipin (14-methyl-hexadecanoyl, anteiso-C17) + Glycerol | cytosol | 2.7.8.- | CN56_RS04175 | -
isotetradecanoyl-cardiolipin synthase | 2 Phosphatidylglycerol (12-methyltridecanoyl, iso-C14) <-> cardiolipin (12-methyl-tridecanoyl, iso-C14) + Glycerol | cytosol | 2.7.8.- | CN56_RS04175 | -
isopentadecanoyl-cardiolipin synthase | 2 Phosphatidylglycerol (13-methyltetradecanoyl, iso-C15) <-> cardiolipin (13-methyl-tetradecanoyl, iso-C15) + Glycerol | cytosol | 2.7.8.- | CN56_RS04175 | -
isohexadecanoyl-cardiolipin synthase | 2 Phosphatidylglycerol (14-methylpentadecanoyl, iso-C16) <-> cardiolipin (14-methyl-pentadecanoyl, iso-C16) + Glycerol | cytosol | 2.7.8.- | CN56_RS04175 | -
isoheptadecanoyl-cardiolipin synthase | 2 Phosphatidylglycerol (15-methyl-hexadecanoyl, iso-C17) <-> cardiolipin (15-methyl-hexadecanoyl, iso-C17) + Glycerol | cytosol | 2.7.8.- | CN56_RS04175 | -
Glycerol dehydrogenase | Glycerol + NAD+ -> glycerone + H+ + NADH | cytosol | 1.1.1.6 | CN56_RS04445 | -
Glycerol Kinase | ATP + Glycerol -> ADP + Glycerol 3-phosphate + H+ | cytosol | 2.7.1.30 | CN56_RS13455 | -
glycerol-3-phosphate acyltransferase (C12:0) | Dodecanoyl-ACP (n-C12:0ACP) + Glycerol 3-phosphate -> 1-acyl-sn-glycerol 3-phosphate(2-) + acyl carrier protein | cytosol | 2.3.1.15 | CN56_RS06920 and CN56_RS03495 | -
1-tetradecanoyl-sn-glycerol 3-phosphate O-acyltransferase (n-C12:0) | 1-acyl-sn-glycerol 3-phosphate(2-) + Dodecanoyl-ACP (n-C12:0ACP) -> acyl carrier protein + 1,2-didodecanoyl-sn-glycerol 3-phosphate | cytosol | 2.3.1.51 | CN56_RS10700 | -
CDP-diacylglycerol synthetase (n-C12:0) | CTP + H+ + 1,2-didodecanoyl-sn-glycerol 3-phosphate -> CDP-1,2-didodecanoylglycerol + Diphosphate | cytosol | 2.7.7.41 | CN56_RS04485 | -
Phosphatidylglycerol synthase (n-C12:0) | CDP-1,2-didodecanoylglycerol + Glycerol 3-phosphate -> CMP + H+ + Phosphatidylglycerophosphate (didodecanoyl, n-C12:0) | cytosol | 2.7.8.5 | CN56_RS13635 | -
phosphatidylglycerol phosphate phosphatase (n-C14:0) | H2O + Phosphatidylglycerophosphate (didodecanoyl, n-C12:0) -> Phosphatidylglycerol (didodecanoyl, n-C12:0) + phosphate | cytosol | 3.1.3.27 | CN56_RS12050 | -
glycerol-3-phosphate acyltransferase (C14:0) | Glycerol 3-phosphate + Myristoyl-ACP (n-C14:0ACP) -> 1-tetradecanoyl-sn-glycerol 3-phosphate + acyl carrier protein | cytosol | 2.3.1.15 | CN56_RS06920 and CN56_RS03495 | -
1-tetradecanoyl-sn-glycerol 3-phosphate O-acyltransferase (n-C14:0) | 1-tetradecanoyl-sn-glycerol 3-phosphate + Myristoyl-ACP (n-C14:0ACP) -> acyl carrier protein + 1,2-ditetradecanoyl-sn-glycerol 3-phosphate | cytosol | 2.3.1.51 | CN56_RS10700 | -
glycerol-3-phosphate acyltransferase (C14:1) | Glycerol 3-phosphate + cis-tetradec-7-enoyl-[acyl-carrier protein] (n-C14:1) -> 1-tetradec-7-enoyl-sn-glycerol 3-phosphate + acyl carrier protein | cytosol | 2.3.1.15 | CN56_RS03495 and CN56_RS06920 | -
1-tetradec-7-enoyl-sn-glycerol 3-phosphate O-acyltransferase (n-C14:1) | 1-tetradec-7-enoyl-sn-glycerol 3-phosphate + cis-tetradec-7-enoyl-[acyl-carrier protein] (n-C14:1) -> acyl carrier protein + 1,2-ditetradec-7-enoyl-sn-glycerol 3-phosphate | cytosol | 2.3.1.51 | CN56_RS10700 | -
CDP-diacylglycerol synthetase (n-C14:1) | CTP + H+ + 1,2-ditetradec-7-enoyl-sn-glycerol 3-phosphate -> CDP-1,2-ditetradec-7-enoylglycerol + Diphosphate | cytosol | 2.7.7.41 | CN56_RS04485 | -
Phosphatidylglycerol synthase (n-C14:1) | CDP-1,2-ditetradec-7-enoylglycerol + Glycerol 3-phosphate -> CMP + H+ + Phosphatidylglycerophosphate (ditetradec-7-enoyl, n-C14:1) | cytosol | 2.7.8.5 | CN56_RS13635 | -
phosphatidylglycerol phosphate phosphatase (n-C14:1) | H2O + Phosphatidylglycerophosphate (ditetradec-7-enoyl, n-C14:1) -> Phosphatidylglycerol (ditetradec-7-enoyl, n-C14:1) + phosphate | cytosol | 3.1.3.27 | CN56_RS12050 | -
glycerol-3-phosphate acyltransferase (C16:0) | Glycerol 3-phosphate + Palmitoyl-ACP (n-C16:0ACP) -> 1-hexadecanoyl-sn-glycerol 3-phosphate + acyl carrier protein | cytosol | 2.3.1.15 | CN56_RS03495 and CN56_RS06920 | -
palmitoyl-1-acylglycerol-3-phosphate O-acyltransferase | 1-hexadecanoyl-sn-glycerol 3-phosphate + Palmitoyl-CoA (n-C16:0CoA) -> CoA + 1,2-dihexadecanoyl-sn-glycerol 3-phosphate | cytosol | 2.3.1.51 | CN56_RS10700 | -
CDP-diacylglycerol synthetase (n-C16:0) | CTP + H+ + 1,2-dihexadecanoyl-sn-glycerol 3-phosphate -> CDP-1,2-dihexadecanoylglycerol + Diphosphate | cytosol | 2.7.7.41 | CN56_RS04485 | -
Phosphatidylglycerol synthase (n-C16:0) | CDP-1,2-dihexadecanoylglycerol + Glycerol 3-phosphate -> CMP + H+ + Phosphatidylglycerophosphate (dihexadecanoyl, n-C16:0) | cytosol | 2.7.8.5 | CN56_RS13635 | -
phosphatidylglycerol phosphate phosphatase (n-C16:0) | H2O + Phosphatidylglycerophosphate (dihexadecanoyl, n-C16:0) -> Phosphatidylglycerol (dihexadecanoyl, n-C16:0) + phosphate | cytosol | 3.1.3.27 | CN56_RS12050 | -
1-hexadecanoyl-sn-glycerol 3-phosphate O-acyltransferase (n-C16:0) | 1-hexadecanoyl-sn-glycerol 3-phosphate + Palmitoyl-ACP (n-C16:0ACP) -> acyl carrier protein + 1,2-dihexadecanoyl-sn-glycerol 3-phosphate | cytosol | 2.3.1.51 | CN56_RS10700 | -
glycerol-3-phosphate acyltransferase (C16:1) | Glycerol 3-phosphate + cis-hexadec-9-enoyl-[acyl-carrier protein] (n-C16:1) -> 1-hexadec-9-enoyl-sn-glycerol 3-phosphate + acyl carrier protein | cytosol | 2.3.1.15 | CN56_RS03495 and CN56_RS06920 | -
1-hexadec-7-enoyl-sn-glycerol 3-phosphate O-acyltransferase (n-C16:1) | 1-hexadec-9-enoyl-sn-glycerol 3-phosphate + cis-hexadec-9-enoyl-[acyl-carrier protein] (n-C16:1) -> acyl carrier protein + 1,2-dihexadec-9-enoyl-sn-glycerol 3-phosphate | cytosol | 2.3.1.51 | CN56_RS10700 | -
CDP-diacylglycerol synthetase (n-C16:1) | CTP + H+ + 1,2-dihexadec-9-enoyl-sn-glycerol 3-phosphate -> CDP-1,2-dihexadec-9-enoylglycerol + Diphosphate | cytosol | 2.7.7.41 | CN56_RS04485 | -
Phosphatidylglycerol synthase (n-C16:1) | CDP-1,2-dihexadec-9-enoylglycerol + Glycerol 3-phosphate -> CMP + H+ + Phosphatidylglycerophosphate (dihexadec-9-enoyl, n-C16:1) | cytosol | 2.7.8.5 | CN56_RS13635 | -
phosphatidylglycerol phosphate phosphatase (n-C16:1) | H2O + Phosphatidylglycerophosphate (dihexadec-9-enoyl, n-C16:1) -> Phosphatidylglycerol (dihexadec-9-enoyl, n-C16:1) + phosphate | cytosol | 3.1.3.27 | CN56_RS12050 | -
glycerol-3-phosphate acyltransferase (C18:0) | Glycerol 3-phosphate + Octadecanoyl-ACP (n-C18:0ACP) -> 1-octadecanoyl-sn-glycerol 3-phosphate + acyl carrier protein | cytosol | 2.3.1.15 | CN56_RS03495 and CN56_RS06920 | -
stearoyl-1-acylglycerol-3-phosphate O-acyltransferase | 1-octadecanoyl-sn-glycerol 3-phosphate + Stearoyl-CoA (n-C18:0CoA) -> CoA + 1,2-dioctadecanoyl-sn-glycerol 3-phosphate | cytosol | 2.3.1.51 | CN56_RS10700 | -
CDP-diacylglycerol synthetase (n-C18:0) | CTP + H+ + 1,2-dioctadecanoyl-sn-glycerol 3-phosphate -> CDP-1,2-dioctadecanoylglycerol + Diphosphate | cytosol | 2.7.7.41 | CN56_RS04485 | -
Phosphatidylglycerol synthase (n-C18:0) | CDP-1,2-dioctadecanoylglycerol + Glycerol 3-phosphate -> CMP + H+ + Phosphatidylglycerophosphate (dioctadecanoyl, n-C18:0) | cytosol | 2.7.8.5 | CN56_RS13635 | -
phosphatidylglycerol phosphate phosphatase (n-C18:0) | H2O + Phosphatidylglycerophosphate (dioctadecanoyl, n-C18:0) -> Phosphatidylglycerol (dioctadecanoyl, n-C18:0) + phosphate | cytosol | 3.1.3.27 | CN56_RS12050 | -
Phosphatidylserine syntase (n-C18:0) | CDP-1,2-dioctadecanoylglycerol + L-serine -> CMP + H+ + phosphatidylserine (dioctadecanoyl, n-C18:0) | cytosol | 2.7.8.8 | - | -
Phosphatidylserine decarboxylase (n-C18:0) | H+ + phosphatidylserine (dioctadecanoyl, n-C18:0) -> CO2 + phosphatidylethanolamine (dioctadecanoyl, n-C18:0) | cytosol | 4.1.1.65 | - | -
Phosphatidate phosphatase (n-C18:0) | H2O + 1,2-dioctadecanoyl-sn-glycerol 3-phosphate -> 1,2-Diacyl-sn-glycerol (dioctadecanoyl, n-C18:0) + phosphate | cytosol | 3.1.3.4 | - | -
diacylglycerol kinase (n-C18:0) | 1,2-Diacyl-sn-glycerol (dioctadecanoyl, n-C18:0) + ATP -> ADP + H+ + 1,2-dioctadecanoyl-sn-glycerol 3-phosphate | cytosol | 2.7.1.107 | CN56_RS07495 | -
1-octadecanoyl-sn-glycerol 3-phosphate O-acyltransferase (n-C18:0) | 1-octadecanoyl-sn-glycerol 3-phosphate + Octadecanoyl-ACP (n-C18:0ACP) -> acyl carrier protein + 1,2-dioctadecanoyl-sn-glycerol 3-phosphate | cytosol | 2.3.1.51 | CN56_RS10700 | -
glycerol-3-phosphate acyltransferase (C18:1) | Glycerol 3-phosphate + cis-octadec-11-enoyl-[acyl-carrier protein] (n-C18:1) -> 1-octadec-11-enoyl-sn-glycerol 3-phosphate + acyl carrier protein | cytosol | 2.3.1.15 | CN56_RS03495 and CN56_RS06920 | -
1-octadec-7-enoyl-sn-glycerol 3-phosphate O-acyltransferase (n-C18:1) | 1-octadec-11-enoyl-sn-glycerol 3-phosphate + cis-octadec-11-enoyl-[acyl-carrier protein] (n-C18:1) -> acyl carrier protein + 1,2-dioctadec-11-enoyl-sn-glycerol 3-phosphate | cytosol | 2.3.1.51 | CN56_RS10700 | -
CDP-diacylglycerol synthetase (n-C18:1) | CTP + H+ + 1,2-dioctadec-11-enoyl-sn-glycerol 3-phosphate -> CDP-1,2-dioctadec-11-enoylglycerol + Diphosphate | cytosol | 2.7.7.41 | CN56_RS04485 | -
Phosphatidylglycerol synthase (n-C18:1) | CDP-1,2-dioctadec-11-enoylglycerol + Glycerol 3-phosphate -> CMP + H+ + Phosphatidylglycerophosphate (dioctadec-11-enoyl, n-C18:1) | cytosol | 2.7.8.5 | CN56_RS13635 | -
phosphatidylglycerol phosphate phosphatase (n-C18:1) | H2O + Phosphatidylglycerophosphate (dioctadec-11-enoyl, n-C18:1) -> Phosphatidylglycerol (dioctadec-11-enoyl, n-C18:1) + phosphate | cytosol | 3.1.3.27 | CN56_RS12050 | -
anteisopentadecanoyl-glycerol-3-phosphate O-acyltransferase | fa4coa,Anteiso-C15:0 CoA Anteisopentadecanoyl-CoA + Glycerol 3-phosphate + H+ -> 1-anteisopentadecanoyl-sn-glycerol 3-phosphate (12-methyl-tetradecanoyl, anteiso-C15) + CoA | cytosol | 2.3.1.15 | CN56_RS03495 and CN56_RS06920 | -
anteisopentadecanoyl-1-acylglycerol-3-phosphate O-acyltransferase | 1-anteisopentadecanoyl-sn-glycerol 3-phosphate (12-methyl-tetradecanoyl, anteiso-C15) + fa4coa,Anteiso-C15:0 CoA Anteisopentadecanoyl-CoA -> CoA + H+ + 1,2-dianteisopentadecanoyl-sn-glycerol 3-phosphate (12-methyl-tetradecanoyl, anteiso-C15) | cytosol | 2.3.1.51 | CN56_RS10700 | -
anteisopentadecanoyl-phosphatidate cytidylyltransferase | CTP + H+ + 1,2-dianteisopentadecanoyl-sn-glycerol 3-phosphate (12-methyl-tetradecanoyl, anteiso-C15) -> CDP-1,2-dianteisopentadecanoylglycerol (12-methyl-tetradecanoyl, anteiso-C15) + Diphosphate | cytosol | 2.7.7.41 | CN56_RS04485 | -
anteisopentadecanoyl-CDPdiacylglycerolsn-glycerol-3-phosphate 3-phosphatidyltransferase | CDP-1,2-dianteisopentadecanoylglycerol (12-methyl-tetradecanoyl, anteiso-C15) + Glycerol 3-phosphate -> CMP + H+ + Phosphatidylglycerophosphate (12-methyl-tetradecanoyl, anteiso-C15) | cytosol | 2.7.8.5 | CN56_RS13635 | -
anteisopentadecanoyl-Phosphatidylglycerophosphate phosphohydrolase | H2O + Phosphatidylglycerophosphate (12-methyl-tetradecanoyl, anteiso-C15) -> Phosphatidylglycerol (12-methyl-tetradecanoyl, anteiso-C15) + phosphate | cytosol | 3.1.3.27 | CN56_RS12050 | -
anteisoheptadecanoyl-glycerol-3-phosphate O-acyltransferase | fa12coa,Anteiso-C17:0 CoA Anteisoheptadecanoyl-CoA + Glycerol 3-phosphate -> 1-anteisoheptadecanoyl-sn-glycerol 3-phosphate (14-methyl-hexadecanoyl, anteiso-C17) + CoA | cytosol | 2.3.1.15 | CN56_RS06920 and CN56_RS03495 | -
anteisoheptadecanoyl-1-acylglycerol-3-phosphate O-acyltransferase | 1-anteisoheptadecanoyl-sn-glycerol 3-phosphate (14-methyl-hexadecanoyl, anteiso-C17) + fa12coa,Anteiso-C17:0 CoA Anteisoheptadecanoyl-CoA -> CoA + 1,2-dianteisoheptadecanoyl-sn-glycerol 3-phosphate (14-methyl-hexadecanoyl, anteiso-C17) | cytosol | 2.3.1.51 | CN56_RS10700 | -
anteisoheptadecanoyl-phosphatidate cytidylyltransferase | CTP + H+ + 1,2-dianteisoheptadecanoyl-sn-glycerol 3-phosphate (14-methyl-hexadecanoyl, anteiso-C17) -> CDP-1,2-dianteisoheptadecanoylglycerol (14-methyl-hexadecanoyl, anteiso-C17) + Diphosphate | cytosol | 2.7.7.41 | CN56_RS04485 | -
anteisoheptadecanoyl-CDPdiacylglycerolsn-glycerol-3-phosphate 3-phosphatidyltransferase | CDP-1,2-dianteisoheptadecanoylglycerol (14-methyl-hexadecanoyl, anteiso-C17) + Glycerol 3-phosphate -> CMP + H+ + Phosphatidylglycerophosphate (14-methyl-hexadecanoyl, anteiso-C17) | cytosol | 2.7.8.5 | CN56_RS13635 | -
anteisoheptadecanoyl-Phosphatidylglycerophosphate phosphohydrolase | H2O + Phosphatidylglycerophosphate (14-methyl-hexadecanoyl, anteiso-C17) -> Phosphatidylglycerol (14-methyl-hexadecanoyl, anteiso-C17) + phosphate | cytosol | 3.1.3.27 | CN56_RS12050 | -
anteisoheptadecanoyl-CDPdiacylglycerol-serine O-phosphatidyltransferase | CDP-1,2-dianteisoheptadecanoylglycerol (14-methyl-hexadecanoyl, anteiso-C17) + L-serine -> CMP + H+ + Phosphatidylserine (14-methyl-hexadecanoyl, anteiso-C17) | cytosol | 2.7.8.8 | - | -
anteisoheptadecanoyl-phosphatidylserine decarboxylase | H+ + Phosphatidylserine (14-methyl-hexadecanoyl, anteiso-C17) -> CO2 + Phosphatidylethanolamine (14-methyl-hexadecanoyl, anteiso-C17) | cytosol | 4.1.1.65 | - | -
anteisoheptadecanoyl-phosphatidic acid phosphatase | H2O + 1,2-dianteisoheptadecanoyl-sn-glycerol 3-phosphate (14-methyl-hexadecanoyl, anteiso-C17) -> 1,2-Dianteisoheptadecanoyl-sn-glycerol + phosphate | cytosol | 3.1.3.4 | - | -
anteisoheptadecanoyl-UDP-glucosyltransferase (monoglucosyl) | 1,2-Dianteisoheptadecanoyl-sn-glycerol + UDPglucose <-> H+ + Monoglucosyl-1,2 dianteisoheptadecanoylglycerol + UDP | cytosol | - | - | -
anteisoheptadecanoyl-UDP-glucosyltransferase (diglucosyl) | Monoglucosyl-1,2 dianteisoheptadecanoylglycerol + UDPglucose <-> Diglucosyl-1,2 dianteisoheptadecanoylglycerol + H+ + UDP | cytosol | - | - | -
anteisoheptadecanoyl-Diacylglycerol kinase | 1,2-Dianteisoheptadecanoyl-sn-glycerol + ATP -> ADP + H+ + 1,2-dianteisoheptadecanoyl-sn-glycerol 3-phosphate (14-methyl-hexadecanoyl, anteiso-C17) | cytosol | 2.7.1.107 | CN56_RS07495 | -
isotetradecanoyl-glycerol-3-phosphate O-acyltransferase | Glycerol 3-phosphate + H+ + fa1coa,Iso-C14:0 CoA Isotetradecanoyl-CoA -> 1-isotetradecanoyl-sn-glycerol 3-phosphate (12-methyl-tridecanoyl, iso-C14) + CoA | cytosol | 2.3.1.15 | CN56_RS06920 and CN56_RS03495 | -
isotetradecanoyl-1-acylglycerol-3-phosphate O-acyltransferase | 1-isotetradecanoyl-sn-glycerol 3-phosphate (12-methyl-tridecanoyl, iso-C14) + fa1coa,Iso-C14:0 CoA Isotetradecanoyl-CoA -> CoA + H+ + 1,2-diisotetradecanoyl-sn-glycerol 3-phosphate (12-methyl-tridecanoyl, iso-C14) | cytosol | 2.3.1.51 | CN56_RS10700 | -
isotetradecanoyl-phosphatidate cytidylyltransferase | CTP + H+ + 1,2-diisotetradecanoyl-sn-glycerol 3-phosphate (12-methyl-tridecanoyl, iso-C14) -> CDP-1,2-diisotetradecanoylglycerol (12-methyl-tridecanoyl, iso-C14) + Diphosphate | cytosol | 2.7.7.41 | CN56_RS04485 | -
isotetradecanoyl-CDPdiacylglycerolsn-glycerol-3-phosphate 3-phosphatidyltransferase | CDP-1,2-diisotetradecanoylglycerol (12-methyl-tridecanoyl, iso-C14) + Glycerol 3-phosphate -> CMP + H+ + Phosphatidylglycerophosphate (12-methyltridecanoyl, iso-C14) | cytosol | 2.7.8.5 | CN56_RS13635 | -
isotetradecanoyl-Phosphatidylglycerophosphate phosphohydrolase | H2O + Phosphatidylglycerophosphate (12-methyltridecanoyl, iso-C14) -> Phosphatidylglycerol (12-methyltridecanoyl, iso-C14) + phosphate | cytosol | 3.1.3.27 | CN56_RS12050 | -
isopentadecanoyl-glycerol-3-phosphate O-acyltransferase | Glycerol 3-phosphate + H+ + fa3coa,Iso-C15:0 CoA Isopentadecanoyl-CoA -> 1-isopentadecanoyl-sn-glycerol 3-phosphate (13-methyl-tetradecanoyl, iso-C15) + CoA | cytosol | 2.3.1.15 | CN56_RS06920 and CN56_RS03495 | -
isopentadecanoyl-1-acylglycerol-3-phosphate O-acyltransferase | 1-isopentadecanoyl-sn-glycerol 3-phosphate (13-methyl-tetradecanoyl, iso-C15) + fa3coa,Iso-C15:0 CoA Isopentadecanoyl-CoA -> CoA + H+ + 1,2-diisopentadecanoyl-sn-glycerol 3-phosphate (13-methyl-tetradecanoyl, iso-C15) | cytosol | 2.3.1.51 | CN56_RS10700 | -
isopentadecanoyl-phosphatidate cytidylyltransferase | CTP + H+ + 1,2-diisopentadecanoyl-sn-glycerol 3-phosphate (13-methyl-tetradecanoyl, iso-C15) -> CDP-1,2-diisopentadecanoylglycerol (13-methyl-tetradecanoyl, iso-C15) + Diphosphate | cytosol | 2.7.7.41 | CN56_RS04485 | -
isopentadecanoyl-CDPdiacylglycerolsn-glycerol-3-phosphate 3-phosphatidyltransferase | CDP-1,2-diisopentadecanoylglycerol (13-methyl-tetradecanoyl, iso-C15) + Glycerol 3-phosphate -> CMP + H+ + Phosphatidylglycerophosphate (13-methyltetradecanoyl, iso-C15) | cytosol | 2.7.8.5 | CN56_RS13635 | -
isopentadecanoyl-Phosphatidylglycerophosphate phosphohydrolase | H2O + Phosphatidylglycerophosphate (13-methyltetradecanoyl, iso-C15) -> Phosphatidylglycerol (13-methyltetradecanoyl, iso-C15) + phosphate | cytosol | 3.1.3.27 | CN56_RS12050 | -
isohexadecanoyl-glycerol-3-phosphate O-acyltransferase | Glycerol 3-phosphate + H+ + fa6coa,Iso-C16:0 CoA Isohexadecanoyl-CoA -> 1-isohexadecanoyl-sn-glycerol 3-phosphate (14-methyl-pentadecanoyl, iso-C16) + CoA | cytosol | 2.3.1.15 | CN56_RS06920 and CN56_RS03495 | -
isohexadecanoyl-1-acylglycerol-3-phosphate O-acyltransferase | 1-isohexadecanoyl-sn-glycerol 3-phosphate (14-methyl-pentadecanoyl, iso-C16) + fa6coa,Iso-C16:0 CoA Isohexadecanoyl-CoA -> CoA + H+ + 1,2-diisohexadecanoyl-sn-glycerol 3-phosphate (14-methyl-pentadecanoyl, iso-C16) | cytosol | 2.3.1.51 | CN56_RS10700 | -
isohexadecanoyl-phosphatidate cytidylyltransferase | CTP + H+ + 1,2-diisohexadecanoyl-sn-glycerol 3-phosphate (14-methyl-pentadecanoyl, iso-C16) -> CDP-1,2-diisohexadecanoylglycerol (14-methyl-pentadecanoyl, iso-C16) + Diphosphate | cytosol | 2.7.7.41 | CN56_RS04485 | -
isohexadecanoyl-CDPdiacylglycerolsn-glycerol-3-phosphate 3-phosphatidyltransferase | CDP-1,2-diisohexadecanoylglycerol (14-methyl-pentadecanoyl, iso-C16) + Glycerol 3-phosphate -> CMP + H+ + Phosphatidylglycerophosphate (14-methylpentadecanoyl, iso-C16) | cytosol | 2.7.8.5 | CN56_RS13635 | -
isohexadecanoyl-Phosphatidylglycerophosphate phosphohydrolase | H2O + Phosphatidylglycerophosphate (14-methylpentadecanoyl, iso-C16) -> Phosphatidylglycerol (14-methylpentadecanoyl, iso-C16) + phosphate | cytosol | 3.1.3.27 | CN56_RS12050 | -
isoheptadecanoyl-glycerol-3-phosphate O-acyltransferase | Glycerol 3-phosphate + fa11coa, Iso-C17:0 CoA Isoheptadecanoyl-CoA -> 1-isoheptadecanoyl-sn-glycerol 3-phosphate (15-methyl-hexadecanoyl, iso-C17) + CoA | cytosol | 2.3.1.15 | CN56_RS06920 and CN56_RS03495 | -
isoheptadecanoyl-1-acylglycerol-3-phosphate O-acyltransferase | 1-isoheptadecanoyl-sn-glycerol 3-phosphate (15-methyl-hexadecanoyl, iso-C17) + fa11coa, Iso-C17:0 CoA Isoheptadecanoyl-CoA -> CoA + 1,2-diisoheptadecanoyl-sn-glycerol 3-phosphate (15-methyl-hexadecanoyl, iso-C17) | cytosol | 2.3.1.51 | CN56_RS10700 | -
isoheptadecanoyl-phosphatidate cytidylyltransferase | CTP + H+ + 1,2-diisoheptadecanoyl-sn-glycerol 3-phosphate (15-methyl-hexadecanoyl, iso-C17) -> CDP-1,2-diisoheptadecanoylglycerol (15-methyl-hexadecanoyl, iso-C17) + Diphosphate | cytosol | 2.7.7.41 | CN56_RS04485 | -
isoheptadecanoyl-CDPdiacylglycerolsn-glycerol-3-phosphate 3-phosphatidyltransferase | CDP-1,2-diisoheptadecanoylglycerol (15-methyl-hexadecanoyl, iso-C17) + Glycerol 3-phosphate -> CMP + H+ + Phosphatidylglycerophosphate (15-methyl-hexadecanoyl, iso-C17) | cytosol | 2.7.8.5 | CN56_RS13635 | -
isoheptadecanoyl-Phosphatidylglycerophosphate phosphohydrolase | H2O + Phosphatidylglycerophosphate (15-methyl-hexadecanoyl, iso-C17) -> Phosphatidylglycerol (15-methyl-hexadecanoyl, iso-C17) + phosphate | cytosol | 3.1.3.27 | CN56_RS12050 | -
isoheptadecanoyl-CDPdiacylglycerol-serine O-phosphatidyltransferase | CDP-1,2-diisoheptadecanoylglycerol (15-methyl-hexadecanoyl, iso-C17) + L-serine -> CMP + H+ + Phosphatidylserine (15-methyl-hexadecanoyl, iso-C17) | cytosol | 2.7.8.8 | - | -
isoheptadecanoyl-phosphatidylserine decarboxylase | H+ + Phosphatidylserine (15-methyl-hexadecanoyl, iso-C17) -> CO2 + Phosphatidylethanolamine (15-methyl-hexadecanoyl, iso-C17) | cytosol | 4.1.1.65 | - | -
isoheptadecanoyl-phosphatidic acid phosphatase | H2O + 1,2-diisoheptadecanoyl-sn-glycerol 3-phosphate (15-methyl-hexadecanoyl, iso-C17) -> 1,2-Diisoheptadecanoyl-sn-glycerol + phosphate | cytosol | 3.1.3.4 | - | -
isoheptadecanoyl-Diacylglycerol kinase | 1,2-Diisoheptadecanoyl-sn-glycerol + ATP -> ADP + H+ + 1,2-diisoheptadecanoyl-sn-glycerol 3-phosphate (15-methyl-hexadecanoyl, iso-C17) | cytosol | 2.7.1.107 | CN56_RS07495 | -
glycerol-3-phosphate cytidylyltransferase | CTP + Glycerol 3-phosphate + H+ -> CDPglycerol + Diphosphate | cytosol | 2.7.7.39 | - | -
Glycerol-3-Phosphate Dehydrogenase (NAD) | Glycerol 3-phosphate + NAD+ <-> Dihydroxyacetone phosphate + H+ + NADH | cytosol | 1.1.1.94 | CN56_RS13020 | -
glycerol-3-phosphate dehydrogenase (NADP) | Glycerol 3-phosphate + NADP+ -> Dihydroxyacetone phosphate + H+ + NADPH | cytosol | 1.1.1.94 | CN56_RS13020 | -
glycerol 3 phosphate oxidase | Glycerol 3-phosphate + O2 -> Dihydroxyacetone phosphate + Hydrogen peroxide | cytosol | 1.1.3.21 | CN56_RS13450 | -
apolipoprotein N acyl transferase | Acetyl-CoA + H2O + 2,3,4,5-Tetrahydrodipicolinate <-> N Acetyl L 2 amino 6 oxopimelate + CoA | cytosol | 2.3.1.- | 760798.3.35.peg | -
diacylglycerol kinase (n-C12:0) | 1,2-Diacyl-sn-glycerol (didodecanoyl, n-C12:0) + ATP -> ADP + H+ + 1,2-didodecanoyl-sn-glycerol 3-phosphate | cytosol | 2.7.1.107 | CN56_RS07495 | -
diacylglycerol kinase (n-C14:0) | 1,2-Diacyl-sn-glycerol (ditetradecanoyl, n-C14:0) + ATP -> ADP + H+ + 1,2-ditetradecanoyl-sn-glycerol 3-phosphate | cytosol | 2.7.1.107 | CN56_RS07495 | -
diacylglycerol kinase (n-C14:1) | 1,2-Diacyl-sn-glycerol (ditetradec-7-enoyl, n-C14:1) + ATP -> ADP + H+ + 1,2-ditetradec-7-enoyl-sn-glycerol 3-phosphate | cytosol | 2.7.1.107 | CN56_RS07495 | -
diacylglycerol kinase (n-C16:0) | 1,2-Diacyl-sn-glycerol (dihexadecanoyl, n-C16:0) + ATP -> ADP + H+ + 1,2-dihexadecanoyl-sn-glycerol 3-phosphate | cytosol | 2.7.1.107 | CN56_RS07495 | -
diacylglycerol kinase (n-C16:1) | 1,2-Diacyl-sn-glycerol (dihexadec-9-enoyl, n-C16:1) + ATP -> ADP + H+ + 1,2-dihexadec-9-enoyl-sn-glycerol 3-phosphate | cytosol | 2.7.1.107 | CN56_RS07495 | -
diacylglycerol kinase (n-C18:1) | 1,2-Diacyl-sn-glycerol (dioctadec-11-enoyl, n-C18:1) + ATP -> ADP + H+ + 1,2-dioctadec-11-enoyl-sn-glycerol 3-phosphate | cytosol | 2.7.1.107 | CN56_RS07495 | -
Glycerophosphodiester Phosphodiesterase (Glycerophosphocholine) | sn-Glycero-3-phosphocholine + H2O -> Choline + Glycerol 3-phosphate + H+ | cytosol | 3.1.4.2, 3.1.4.46 | CN56_RS12090 or CN56_RS07620 | -
Glycerophosphodiester phosphodiesterase (Glycerophosphoethanolamine) | sn-Glycero-3-phosphoethanolamine + H2O -> Ethanolamine + Glycerol 3-phosphate + H+ | cytosol | 3.1.4.46 | CN56_RS07620 or CN56_RS12090 | -
Glycerophosphodiester phosphodiesterase (Glycerophosphoglycerol) | Glycerophosphoglycerol + H2O -> Glycerol 3-phosphate + Glycerol + H+ | cytosol | 3.1.4.46 | CN56_RS07620 or CN56_RS12090 | -
anteisopentadecanoyl-Diacylglycerol kinase | 1,2-Dianteisopentadecanoyl-sn-glycerol + ATP -> ADP + H+ + 1,2-dianteisopentadecanoyl-sn-glycerol 3-phosphate (12-methyl-tetradecanoyl, anteiso-C15) | cytosol | 2.7.1.107 | CN56_RS07495 | -
isohexadecanoyl-Diacylglycerol kinase | 1,2-Diisohexadecanoyl-sn-glycerol + ATP -> ADP + H+ + 1,2-diisohexadecanoyl-sn-glycerol 3-phosphate (14-methyl-pentadecanoyl, iso-C16) | cytosol | 2.7.1.107 | CN56_RS07495 | -
isopentadecanoyl-Diacylglycerol kinase | 1,2-Diisopentadecanoyl-sn-glycerol + ATP -> ADP + H+ + 1,2-diisopentadecanoyl-sn-glycerol 3-phosphate (13-methyl-tetradecanoyl, iso-C15) | cytosol | 2.7.1.107 | CN56_RS07495 | -
isotetradecanoyl-Diacylglycerol kinase | 1,2-Diisotetradecanoyl-sn-glycerol + ATP -> ADP + H+ + 1,2-diisotetradecanoyl-sn-glycerol 3-phosphate (12-methyl-tridecanoyl, iso-C14) | cytosol | 2.7.1.107 | CN56_RS07495 | -

Genes: CN56_RS05090, CN56_RS10700, 760798.3.35.peg, CN56_RS04175, CN56_RS07495, CN56_RS04485, CN56_RS06920, CN56_RS03495, CN56_RS13020, CN56_RS13450, CN56_RS04445, CN56_RS13455, CN56_RS12090, CN56_RS07620, CN56_RS12050, CN56_RS13635

Subsystem: Glycerophospholipid metabolism